Pathway: Metabolic pathways - Salinivibrio kushneri (part 1 of 7)
KEGG pathway sks01100
Organism: Salinivibrio kushneri (Prokaryotes > Bacteria > other Gammaproteobacteria > Salinivibrio)
The steps and any description are KEGG's general ones. This genome's genes are matched to them by orthology.
Class: Pathway map

Fatty acid biosynthesis, elongation (module M00083, complete in this genome):
Step 1: Acetyl-[acyl-carrier protein] + Malonyl-[acyl-carrier protein] <=> Acetoacetyl-[acp]. Acetyl-[acyl-carrier protein] + Malonyl-[acyl-carrier protein] <=> Acetoacetyl-[acp] + CO2 + Acyl-carrier protein (R04355, EC 2.3.1.179, 2.3.1.41). Catalysed by 3-oxoacyl-[acyl-carrier-protein] synthase I: fabB (FCN78_09530); 3-oxoacyl-[acyl-carrier-protein] synthase II: fabF (FCN78_08230).
Step 2: Acetoacetyl-[acp] <=> (3R)-3-Hydroxybutanoyl-[acyl-carrier protein]. (3R)-3-Hydroxybutanoyl-[acyl-carrier protein] + NADP+ <=> Acetoacetyl-[acp] + NADPH + H+ (R04533, EC 1.1.1.100). Catalysed by 3-oxoacyl-[acyl-carrier protein] reductase: fabG (FCN78_08240), FCN78_14600.
Step 3: (3R)-3-Hydroxybutanoyl-[acyl-carrier protein] <=> But-2-enoyl-[acyl-carrier protein]. (3R)-3-Hydroxybutanoyl-[acyl-carrier protein] <=> But-2-enoyl-[acyl-carrier protein] + H2O (R04428, EC 4.2.1.59). Catalysed by 3-hydroxyacyl-[acyl-carrier protein] dehydratase / trans-2-decenoyl-[acyl-carrier protein] isomerase: fabA (FCN78_06695); 3-hydroxyacyl-[acyl-carrier-protein] dehydratase: fabZ (FCN78_03305).
Step 4: But-2-enoyl-[acyl-carrier protein] <=> Butyryl-[acp]. Butyryl-[acp] + NAD+ <=> But-2-enoyl-[acyl-carrier protein] + NADH + H+ (R04429, EC 1.3.1.9). Catalysed by enoyl-[acyl-carrier protein] reductase I: fabI (FCN78_14625); enoyl-[acyl-carrier protein] reductase / trans-2-enoyl-CoA reductase (NAD+): FCN78_05180. Alternatively: Butyryl-[acp] + NADP+ <=> But-2-enoyl-[acyl-carrier protein] + NADPH + H+ (R04430, EC 1.3.1.10). Catalysed by enoyl-[acyl-carrier protein] reductase I: fabI.
Step 5: Butyryl-[acp] + Malonyl-[acyl-carrier protein] <=> 3-Oxohexanoyl-[acp]. Butyryl-[acp] + Malonyl-[acyl-carrier protein] <=> 3-Oxohexanoyl-[acp] + CO2 + Acyl-carrier protein (R04952, EC 2.3.1.179, 2.3.1.41). Catalysed by 3-oxoacyl-[acyl-carrier-protein] synthase I: fabB; 3-oxoacyl-[acyl-carrier-protein] synthase II: fabF.
Step 6: 3-Oxohexanoyl-[acp] <=> (3R)-3-Hydroxyhexanoyl-[acyl-carrier protein]. (3R)-3-Hydroxyhexanoyl-[acyl-carrier protein] + NADP+ <=> 3-Oxohexanoyl-[acp] + NADPH + H+ (R04953, EC 1.1.1.100). Catalysed by 3-oxoacyl-[acyl-carrier protein] reductase: fabG, FCN78_14600.
Step 7: (3R)-3-Hydroxyhexanoyl-[acyl-carrier protein] <=> trans-Hex-2-enoyl-[acp]. (3R)-3-Hydroxyhexanoyl-[acyl-carrier protein] <=> trans-Hex-2-enoyl-[acp] + H2O (R04954, EC 4.2.1.59). Catalysed by 3-hydroxyacyl-[acyl-carrier protein] dehydratase / trans-2-decenoyl-[acyl-carrier protein] isomerase: fabA; 3-hydroxyacyl-[acyl-carrier-protein] dehydratase: fabZ.
Step 8: trans-Hex-2-enoyl-[acp] <=> Hexanoyl-[acp]. Hexanoyl-[acp] + NAD+ <=> trans-Hex-2-enoyl-[acp] + NADH + H+ (R04955, EC 1.3.1.9). Catalysed by enoyl-[acyl-carrier protein] reductase I: fabI; enoyl-[acyl-carrier protein] reductase / trans-2-enoyl-CoA reductase (NAD+): FCN78_05180. Alternatively: Hexanoyl-[acp] + NADP+ <=> trans-Hex-2-enoyl-[acp] + NADPH + H+ (R04956, EC 1.3.1.10). Catalysed by enoyl-[acyl-carrier protein] reductase I: fabI.
Step 9: Hexanoyl-[acp] + Malonyl-[acyl-carrier protein] <=> 3-Oxooctanoyl-[acp]. Hexanoyl-[acp] + Malonyl-[acyl-carrier protein] <=> 3-Oxooctanoyl-[acp] + CO2 + Acyl-carrier protein (R04957, EC 2.3.1.179, 2.3.1.41). Catalysed by 3-oxoacyl-[acyl-carrier-protein] synthase I: fabB; 3-oxoacyl-[acyl-carrier-protein] synthase II: fabF.
Step 10: 3-Oxooctanoyl-[acp] <=> (3R)-3-Hydroxyoctanoyl-[acyl-carrier protein]. (3R)-3-Hydroxyoctanoyl-[acyl-carrier protein] + NADP+ <=> 3-Oxooctanoyl-[acp] + NADPH + H+ (R04536, EC 1.1.1.100). Catalysed by 3-oxoacyl-[acyl-carrier protein] reductase: fabG, FCN78_14600.
Step 11: (3R)-3-Hydroxyoctanoyl-[acyl-carrier protein] <=> trans-Oct-2-enoyl-[acp]. (3R)-3-Hydroxyoctanoyl-[acyl-carrier protein] <=> trans-Oct-2-enoyl-[acp] + H2O (R04537, EC 4.2.1.59). Catalysed by 3-hydroxyacyl-[acyl-carrier protein] dehydratase / trans-2-decenoyl-[acyl-carrier protein] isomerase: fabA; 3-hydroxyacyl-[acyl-carrier-protein] dehydratase: fabZ.
Step 12: trans-Oct-2-enoyl-[acp] <=> Octanoyl-[acp]. Octanoyl-[acp] + NAD+ <=> trans-Oct-2-enoyl-[acp] + NADH + H+ (R04958, EC 1.3.1.9). Catalysed by enoyl-[acyl-carrier protein] reductase I: fabI; enoyl-[acyl-carrier protein] reductase / trans-2-enoyl-CoA reductase (NAD+): FCN78_05180. Alternatively: Octanoyl-[acp] + NADP+ <=> trans-Oct-2-enoyl-[acp] + NADPH + H+ (R04959, EC 1.3.1.10). Catalysed by enoyl-[acyl-carrier protein] reductase I: fabI.
Step 13: Octanoyl-[acp] + Malonyl-[acyl-carrier protein] <=> 3-Oxodecanoyl-[acp]. Octanoyl-[acp] + Malonyl-[acyl-carrier protein] <=> 3-Oxodecanoyl-[acp] + CO2 + Acyl-carrier protein (R04960, EC 2.3.1.179, 2.3.1.41). Catalysed by 3-oxoacyl-[acyl-carrier-protein] synthase I: fabB; 3-oxoacyl-[acyl-carrier-protein] synthase II: fabF.
Step 14: 3-Oxodecanoyl-[acp] <=> (3R)-3-Hydroxydecanoyl-[acyl-carrier protein]. (3R)-3-Hydroxydecanoyl-[acyl-carrier protein] + NADP+ <=> 3-Oxodecanoyl-[acp] + NADPH (R04534, EC 1.1.1.100). Catalysed by 3-oxoacyl-[acyl-carrier protein] reductase: fabG, FCN78_14600.
Step 15: (3R)-3-Hydroxydecanoyl-[acyl-carrier protein] <=> trans-Dec-2-enoyl-[acp]. (3R)-3-Hydroxydecanoyl-[acyl-carrier protein] <=> trans-Dec-2-enoyl-[acp] + H2O (R04535, EC 4.2.1.59). Catalysed by 3-hydroxyacyl-[acyl-carrier protein] dehydratase / trans-2-decenoyl-[acyl-carrier protein] isomerase: fabA; 3-hydroxyacyl-[acyl-carrier-protein] dehydratase: fabZ.
Step 16: trans-Dec-2-enoyl-[acp] <=> Decanoyl-[acp]. Decanoyl-[acp] + NAD+ <=> trans-Dec-2-enoyl-[acp] + NADH + H+ (R04961, EC 1.3.1.9). Catalysed by enoyl-[acyl-carrier protein] reductase I: fabI; enoyl-[acyl-carrier protein] reductase / trans-2-enoyl-CoA reductase (NAD+): FCN78_05180. Alternatively: Decanoyl-[acp] + NADP+ <=> trans-Dec-2-enoyl-[acp] + NADPH + H+ (R04962, EC 1.3.1.10). Catalysed by enoyl-[acyl-carrier protein] reductase I: fabI.
Step 17: Decanoyl-[acp] + Malonyl-[acyl-carrier protein] <=> 3-Oxododecanoyl-[acp]. Decanoyl-[acp] + Malonyl-[acyl-carrier protein] <=> 3-Oxododecanoyl-[acp] + CO2 + Acyl-carrier protein (R04963, EC 2.3.1.179, 2.3.1.41). Catalysed by 3-oxoacyl-[acyl-carrier-protein] synthase I: fabB; 3-oxoacyl-[acyl-carrier-protein] synthase II: fabF.
Step 18: 3-Oxododecanoyl-[acp] <=> (3R)-3-Hydroxydodecanoyl-[acyl-carrier protein]. (3R)-3-Hydroxydodecanoyl-[acyl-carrier protein] + NADP+ <=> 3-Oxododecanoyl-[acp] + NADPH + H+ (R04964, EC 1.1.1.100). Catalysed by 3-oxoacyl-[acyl-carrier protein] reductase: fabG, FCN78_14600.
Step 19: (3R)-3-Hydroxydodecanoyl-[acyl-carrier protein] <=> trans-Dodec-2-enoyl-[acp]. (3R)-3-Hydroxydodecanoyl-[acyl-carrier protein] <=> trans-Dodec-2-enoyl-[acp] + H2O (R04965, EC 4.2.1.59). Catalysed by 3-hydroxyacyl-[acyl-carrier protein] dehydratase / trans-2-decenoyl-[acyl-carrier protein] isomerase: fabA; 3-hydroxyacyl-[acyl-carrier-protein] dehydratase: fabZ.
Step 20: trans-Dodec-2-enoyl-[acp] <=> Dodecanoyl-[acyl-carrier protein]. Dodecanoyl-[acyl-carrier protein] + NAD+ <=> trans-Dodec-2-enoyl-[acp] + NADH + H+ (R04724, EC 1.3.1.9). Catalysed by enoyl-[acyl-carrier protein] reductase I: fabI; enoyl-[acyl-carrier protein] reductase / trans-2-enoyl-CoA reductase (NAD+): FCN78_05180. Alternatively: Dodecanoyl-[acyl-carrier protein] + NADP+ <=> trans-Dodec-2-enoyl-[acp] + NADPH + H+ (R04725, EC 1.3.1.10). Catalysed by enoyl-[acyl-carrier protein] reductase I: fabI.
Step 21: Dodecanoyl-[acyl-carrier protein] + Malonyl-[acyl-carrier protein] <=> 3-Oxotetradecanoyl-[acp]. Dodecanoyl-[acyl-carrier protein] + Malonyl-[acyl-carrier protein] <=> 3-Oxotetradecanoyl-[acp] + CO2 + Acyl-carrier protein (R04726, EC 2.3.1.179, 2.3.1.41). Catalysed by 3-oxoacyl-[acyl-carrier-protein] synthase I: fabB; 3-oxoacyl-[acyl-carrier-protein] synthase II: fabF.
Step 22: 3-Oxotetradecanoyl-[acp] <=> (3R)-3-Hydroxytetradecanoyl-[acyl-carrier protein]. (3R)-3-Hydroxytetradecanoyl-[acyl-carrier protein] + NADP+ <=> 3-Oxotetradecanoyl-[acp] + NADPH + H+ (R04566, EC 1.1.1.100). Catalysed by 3-oxoacyl-[acyl-carrier protein] reductase: fabG, FCN78_14600.
Step 23: (3R)-3-Hydroxytetradecanoyl-[acyl-carrier protein] <=> trans-Tetradec-2-enoyl-[acp]. (3R)-3-Hydroxytetradecanoyl-[acyl-carrier protein] <=> trans-Tetradec-2-enoyl-[acp] + H2O (R04568, EC 4.2.1.59). Catalysed by 3-hydroxyacyl-[acyl-carrier protein] dehydratase / trans-2-decenoyl-[acyl-carrier protein] isomerase: fabA; 3-hydroxyacyl-[acyl-carrier-protein] dehydratase: fabZ.
Step 24: trans-Tetradec-2-enoyl-[acp] <=> Tetradecanoyl-[acp]. Tetradecanoyl-[acp] + NAD+ <=> trans-Tetradec-2-enoyl-[acp] + NADH + H+ (R04966, EC 1.3.1.9). Catalysed by enoyl-[acyl-carrier protein] reductase I: fabI; enoyl-[acyl-carrier protein] reductase / trans-2-enoyl-CoA reductase (NAD+): FCN78_05180. Alternatively: Tetradecanoyl-[acp] + NADP+ <=> trans-Tetradec-2-enoyl-[acp] + NADPH + H+ (R04967, EC 1.3.1.10). Catalysed by enoyl-[acyl-carrier protein] reductase I: fabI.
Step 25: Tetradecanoyl-[acp] + Malonyl-[acyl-carrier protein] <=> 3-Oxohexadecanoyl-[acp]. Tetradecanoyl-[acp] + Malonyl-[acyl-carrier protein] <=> 3-Oxohexadecanoyl-[acp] + CO2 + Acyl-carrier protein (R04968, EC 2.3.1.179, 2.3.1.41). Catalysed by 3-oxoacyl-[acyl-carrier-protein] synthase I: fabB; 3-oxoacyl-[acyl-carrier-protein] synthase II: fabF.
Step 26: 3-Oxohexadecanoyl-[acp] <=> (3R)-3-Hydroxypalmitoyl-[acyl-carrier protein]. (3R)-3-Hydroxypalmitoyl-[acyl-carrier protein] + NADP+ <=> 3-Oxohexadecanoyl-[acp] + NADPH + H+ (R04543, EC 1.1.1.100). Catalysed by 3-oxoacyl-[acyl-carrier protein] reductase: fabG, FCN78_14600.
Step 27: (3R)-3-Hydroxypalmitoyl-[acyl-carrier protein] <=> trans-Hexadec-2-enoyl-[acp]. (3R)-3-Hydroxypalmitoyl-[acyl-carrier protein] <=> trans-Hexadec-2-enoyl-[acp] + H2O (R04544, EC 4.2.1.59). Catalysed by 3-hydroxyacyl-[acyl-carrier protein] dehydratase / trans-2-decenoyl-[acyl-carrier protein] isomerase: fabA; 3-hydroxyacyl-[acyl-carrier-protein] dehydratase: fabZ.
Step 28: trans-Hexadec-2-enoyl-[acp] <=> Hexadecanoyl-[acp]. Hexadecanoyl-[acp] + NAD+ <=> trans-Hexadec-2-enoyl-[acp] + NADH + H+ (R04969, EC 1.3.1.9). Catalysed by enoyl-[acyl-carrier protein] reductase I: fabI; enoyl-[acyl-carrier protein] reductase / trans-2-enoyl-CoA reductase (NAD+): FCN78_05180. Alternatively: Hexadecanoyl-[acp] + NADP+ <=> trans-Hexadec-2-enoyl-[acp] + NADPH + H+ (R04970, EC 1.3.1.10). Catalysed by enoyl-[acyl-carrier protein] reductase I: fabI.

beta-Oxidation (module M00087, complete in this genome):
Step 1: Palmitoyl-CoA <=> trans-Hexadec-2-enoyl-CoA. Palmitoyl-CoA + FAD <=> trans-Hexadec-2-enoyl-CoA + FADH2 (R01279, EC 1.3.99.-). Catalysed by acyl-CoA dehydrogenase: FCN78_03480, FCN78_05175.
Step 2: trans-Hexadec-2-enoyl-CoA <=> (S)-3-Hydroxyhexadecanoyl-CoA. (S)-3-Hydroxyhexadecanoyl-CoA <=> trans-Hexadec-2-enoyl-CoA + H2O (R04738, EC 4.2.1.17). Catalysed by 3-hydroxyacyl-CoA dehydrogenase / enoyl-CoA hydratase / 3-hydroxybutyryl-CoA epimerase: fadJ (FCN78_09575); 3-hydroxyacyl-CoA dehydrogenase / enoyl-CoA hydratase / 3-hydroxybutyryl-CoA epimerase / enoyl-CoA isomerase: fadB (FCN78_00075).
Step 3: (S)-3-Hydroxyhexadecanoyl-CoA <=> 3-Oxopalmitoyl-CoA. (S)-3-Hydroxyhexadecanoyl-CoA + NAD+ <=> 3-Oxopalmitoyl-CoA + NADH + H+ (R04737, EC 1.1.1.35). Catalysed by 3-hydroxyacyl-CoA dehydrogenase / enoyl-CoA hydratase / 3-hydroxybutyryl-CoA epimerase: fadJ; 3-hydroxyacyl-CoA dehydrogenase / enoyl-CoA hydratase / 3-hydroxybutyryl-CoA epimerase / enoyl-CoA isomerase: fadB.
Step 4: 3-Oxopalmitoyl-CoA <=> Tetradecanoyl-CoA + Acetyl-CoA. Tetradecanoyl-CoA + Acetyl-CoA <=> CoA + 3-Oxopalmitoyl-CoA (R03991, EC 2.3.1.16). Catalysed by acetyl-CoA acyltransferase: fadA (FCN78_00070), fadI (FCN78_09580).
Step 5: Tetradecanoyl-CoA <=> trans-Tetradec-2-enoyl-CoA. Tetradecanoyl-CoA + FAD <=> trans-Tetradec-2-enoyl-CoA + FADH2 (R03990, EC 1.3.99.-). Catalysed by acyl-CoA dehydrogenase: FCN78_03480, FCN78_05175.
Step 6: trans-Tetradec-2-enoyl-CoA <=> (S)-3-Hydroxytetradecanoyl-CoA. (S)-3-Hydroxytetradecanoyl-CoA <=> trans-Tetradec-2-enoyl-CoA + H2O (R04740, EC 4.2.1.17). Catalysed by 3-hydroxyacyl-CoA dehydrogenase / enoyl-CoA hydratase / 3-hydroxybutyryl-CoA epimerase: fadJ; 3-hydroxyacyl-CoA dehydrogenase / enoyl-CoA hydratase / 3-hydroxybutyryl-CoA epimerase / enoyl-CoA isomerase: fadB.
Step 7: (S)-3-Hydroxytetradecanoyl-CoA <=> 3-Oxotetradecanoyl-CoA. (S)-3-Hydroxytetradecanoyl-CoA + NAD+ <=> 3-Oxotetradecanoyl-CoA + NADH (R04739, EC 1.1.1.35). Catalysed by 3-hydroxyacyl-CoA dehydrogenase / enoyl-CoA hydratase / 3-hydroxybutyryl-CoA epimerase: fadJ; 3-hydroxyacyl-CoA dehydrogenase / enoyl-CoA hydratase / 3-hydroxybutyryl-CoA epimerase / enoyl-CoA isomerase: fadB.
Step 8: 3-Oxotetradecanoyl-CoA <=> Lauroyl-CoA + Acetyl-CoA. Lauroyl-CoA + Acetyl-CoA <=> CoA + 3-Oxotetradecanoyl-CoA (R03858, EC 2.3.1.16). Catalysed by acetyl-CoA acyltransferase: fadA, fadI.
Step 9: Lauroyl-CoA <=> 2-trans-Dodecenoyl-CoA. Lauroyl-CoA + FAD <=> 2-trans-Dodecenoyl-CoA + FADH2 (R03857, EC 1.3.99.-). Catalysed by acyl-CoA dehydrogenase: FCN78_03480, FCN78_05175.
Step 10: 2-trans-Dodecenoyl-CoA <=> (S)-3-Hydroxydodecanoyl-CoA. (S)-3-Hydroxydodecanoyl-CoA <=> 2-trans-Dodecenoyl-CoA + H2O (R04170, EC 4.2.1.17). Catalysed by 3-hydroxyacyl-CoA dehydrogenase / enoyl-CoA hydratase / 3-hydroxybutyryl-CoA epimerase: fadJ; 3-hydroxyacyl-CoA dehydrogenase / enoyl-CoA hydratase / 3-hydroxybutyryl-CoA epimerase / enoyl-CoA isomerase: fadB.
Step 11: (S)-3-Hydroxydodecanoyl-CoA <=> 3-Oxododecanoyl-CoA. (S)-3-Hydroxydodecanoyl-CoA + NAD+ <=> 3-Oxododecanoyl-CoA + NADH + H+ (R04741, EC 1.1.1.35). Catalysed by 3-hydroxyacyl-CoA dehydrogenase / enoyl-CoA hydratase / 3-hydroxybutyryl-CoA epimerase: fadJ; 3-hydroxyacyl-CoA dehydrogenase / enoyl-CoA hydratase / 3-hydroxybutyryl-CoA epimerase / enoyl-CoA isomerase: fadB.
Step 12: 3-Oxododecanoyl-CoA <=> Decanoyl-CoA + Acetyl-CoA. Decanoyl-CoA + Acetyl-CoA <=> CoA + 3-Oxododecanoyl-CoA (R04742, EC 2.3.1.16). Catalysed by acetyl-CoA acyltransferase: fadA, fadI.
Step 13: Decanoyl-CoA <=> trans-Dec-2-enoyl-CoA. Decanoyl-CoA + FAD <=> trans-Dec-2-enoyl-CoA + FADH2 (R04754, EC 1.3.99.-). Catalysed by acyl-CoA dehydrogenase: FCN78_03480, FCN78_05175.
Step 14: trans-Dec-2-enoyl-CoA <=> (S)-Hydroxydecanoyl-CoA. (S)-Hydroxydecanoyl-CoA <=> trans-Dec-2-enoyl-CoA + H2O (R04744, EC 4.2.1.17). Catalysed by 3-hydroxyacyl-CoA dehydrogenase / enoyl-CoA hydratase / 3-hydroxybutyryl-CoA epimerase: fadJ; 3-hydroxyacyl-CoA dehydrogenase / enoyl-CoA hydratase / 3-hydroxybutyryl-CoA epimerase / enoyl-CoA isomerase: fadB.
Step 15: (S)-Hydroxydecanoyl-CoA <=> 3-Oxodecanoyl-CoA. Reaction R04743. No gene is listed for this step.
Step 16: 3-Oxodecanoyl-CoA <=> Octanoyl-CoA + Acetyl-CoA. Octanoyl-CoA + Acetyl-CoA <=> CoA + 3-Oxodecanoyl-CoA (R03778, EC 2.3.1.16). Catalysed by acetyl-CoA acyltransferase: fadA, fadI.
Step 17: Octanoyl-CoA <=> trans-Oct-2-enoyl-CoA. Octanoyl-CoA + FAD <=> trans-Oct-2-enoyl-CoA + FADH2 (R03777, EC 1.3.99.-). Catalysed by acyl-CoA dehydrogenase: FCN78_03480, FCN78_05175.
Step 18: trans-Oct-2-enoyl-CoA <=> (S)-3-Hydroxyoctanoyl-CoA. (S)-3-Hydroxyoctanoyl-CoA <=> trans-Oct-2-enoyl-CoA + H2O (R04746, EC 4.2.1.17). Catalysed by 3-hydroxyacyl-CoA dehydrogenase / enoyl-CoA hydratase / 3-hydroxybutyryl-CoA epimerase: fadJ; 3-hydroxyacyl-CoA dehydrogenase / enoyl-CoA hydratase / 3-hydroxybutyryl-CoA epimerase / enoyl-CoA isomerase: fadB.
Step 19: (S)-3-Hydroxyoctanoyl-CoA <=> 3-Oxooctanoyl-CoA. (S)-3-Hydroxyoctanoyl-CoA + NAD+ <=> 3-Oxooctanoyl-CoA + NADH + H+ (R04745, EC 1.1.1.35). Catalysed by 3-hydroxyacyl-CoA dehydrogenase / enoyl-CoA hydratase / 3-hydroxybutyryl-CoA epimerase: fadJ; 3-hydroxyacyl-CoA dehydrogenase / enoyl-CoA hydratase / 3-hydroxybutyryl-CoA epimerase / enoyl-CoA isomerase: fadB.
Step 20: 3-Oxooctanoyl-CoA <=> Hexanoyl-CoA + Acetyl-CoA. Hexanoyl-CoA + Acetyl-CoA <=> CoA + 3-Oxooctanoyl-CoA (R04747, EC 2.3.1.16). Catalysed by acetyl-CoA acyltransferase: fadA, fadI.
Step 21: Hexanoyl-CoA <=> trans-Hex-2-enoyl-CoA. Hexanoyl-CoA + FAD <=> trans-Hex-2-enoyl-CoA + FADH2 (R04751, EC 1.3.99.-). Catalysed by acyl-CoA dehydrogenase: FCN78_03480, FCN78_05175.
Step 22: trans-Hex-2-enoyl-CoA <=> (S)-Hydroxyhexanoyl-CoA. (S)-Hydroxyhexanoyl-CoA <=> trans-Hex-2-enoyl-CoA + H2O (R04749, EC 4.2.1.17). Catalysed by 3-hydroxyacyl-CoA dehydrogenase / enoyl-CoA hydratase / 3-hydroxybutyryl-CoA epimerase: fadJ; 3-hydroxyacyl-CoA dehydrogenase / enoyl-CoA hydratase / 3-hydroxybutyryl-CoA epimerase / enoyl-CoA isomerase: fadB.
Step 23: (S)-Hydroxyhexanoyl-CoA <=> 3-Oxohexanoyl-CoA. (S)-Hydroxyhexanoyl-CoA + NAD+ <=> 3-Oxohexanoyl-CoA + NADH + H+ (R04748, EC 1.1.1.35). Catalysed by 3-hydroxyacyl-CoA dehydrogenase / enoyl-CoA hydratase / 3-hydroxybutyryl-CoA epimerase: fadJ; 3-hydroxyacyl-CoA dehydrogenase / enoyl-CoA hydratase / 3-hydroxybutyryl-CoA epimerase / enoyl-CoA isomerase: fadB.
Step 24: 3-Oxohexanoyl-CoA <=> Butanoyl-CoA + Acetyl-CoA. Acetyl-CoA + Butanoyl-CoA <=> CoA + 3-Oxohexanoyl-CoA (R01177, EC 2.3.1.16, 2.3.1.9). Catalysed by acetyl-CoA C-acetyltransferase: FCN78_03130; acetyl-CoA acyltransferase: fadA, fadI.
Step 25: Butanoyl-CoA <=> Crotonoyl-CoA. Butanoyl-CoA + FAD <=> FADH2 + Crotonoyl-CoA (R01175, EC 1.3.99.-). Catalysed by acyl-CoA dehydrogenase: FCN78_03480, FCN78_05175.
Step 26: Crotonoyl-CoA <=> (S)-3-Hydroxybutanoyl-CoA. (S)-3-Hydroxybutanoyl-CoA <=> Crotonoyl-CoA + H2O (R03026, EC 4.2.1.17). Catalysed by 3-hydroxyacyl-CoA dehydrogenase / enoyl-CoA hydratase / 3-hydroxybutyryl-CoA epimerase: fadJ; 3-hydroxyacyl-CoA dehydrogenase / enoyl-CoA hydratase / 3-hydroxybutyryl-CoA epimerase / enoyl-CoA isomerase: fadB.
Step 27: (S)-3-Hydroxybutanoyl-CoA <=> Acetoacetyl-CoA. (S)-3-Hydroxybutanoyl-CoA + NAD+ <=> Acetoacetyl-CoA + NADH + H+ (R01975, EC 1.1.1.35). Catalysed by 3-hydroxyacyl-CoA dehydrogenase / enoyl-CoA hydratase / 3-hydroxybutyryl-CoA epimerase: fadJ; 3-hydroxyacyl-CoA dehydrogenase / enoyl-CoA hydratase / 3-hydroxybutyryl-CoA epimerase / enoyl-CoA isomerase: fadB.
Step 28: Acetoacetyl-CoA <=> Acetyl-CoA. 2 Acetyl-CoA <=> CoA + Acetoacetyl-CoA (R00238, EC 2.3.1.16, 2.3.1.9). Catalysed by acetyl-CoA C-acetyltransferase: FCN78_03130; acetyl-CoA acyltransferase: fadA, fadI.

Tetrahydrofolate biosynthesis, GTP => THF (module M00126, complete in this genome):
Step 1: GTP <=> Formamidopyrimidine nucleoside triphosphate. GTP + H2O <=> Formamidopyrimidine nucleoside triphosphate (R00428, EC 3.5.4.16). Catalysed by GTP cyclohydrolase IA: folE (FCN78_07600).
Step 2: Formamidopyrimidine nucleoside triphosphate <=> 2,5-Diaminopyrimidine nucleoside triphosphate. Formamidopyrimidine nucleoside triphosphate + H2O <=> 2,5-Diaminopyrimidine nucleoside triphosphate + Formate (R05046, EC 3.5.4.16). Catalysed by GTP cyclohydrolase IA: folE.
Step 3: 2,5-Diaminopyrimidine nucleoside triphosphate <=> 2,5-Diamino-6-(5'-triphosphoryl-3',4'-trihydroxy-2'-oxopentyl)-amino-4-oxopyrimidine (R05048, EC 3.5.4.16). Catalysed by GTP cyclohydrolase IA: folE.
Step 4: 2,5-Diamino-6-(5'-triphosphoryl-3',4'-trihydroxy-2'-oxopentyl)-amino-4-oxopyrimidine <=> 7,8-Dihydroneopterin 3'-triphosphate. 7,8-Dihydroneopterin 3'-triphosphate + H2O <=> 2,5-Diamino-6-(5'-triphosphoryl-3',4'-trihydroxy-2'-oxopentyl)-amino-4-oxopyrimidine (R04639, EC 3.5.4.16). Catalysed by GTP cyclohydrolase IA: folE.
Step 5: 7,8-Dihydroneopterin 3'-triphosphate <=> Dihydroneopterin phosphate. 7,8-Dihydroneopterin 3'-triphosphate + H2O <=> Dihydroneopterin phosphate + Diphosphate (R04638, EC 3.6.1.67). Catalysed by dihydroneopterin triphosphate diphosphatase: FCN78_05970.
Step 6: Dihydroneopterin phosphate <=> 7,8-Dihydroneopterin. Reaction R04621. No gene is listed for this step.
Alternative to steps 5-6: 7,8-Dihydroneopterin 3'-triphosphate <=> 7,8-Dihydroneopterin. 7,8-Dihydroneopterin 3'-triphosphate + 3 H2O <=> 7,8-Dihydroneopterin + 3 Orthophosphate (R04620, EC 3.1.3.1). Catalysed by alkaline phosphatase: FCN78_01195.
Step 7: 7,8-Dihydroneopterin <=> 6-(Hydroxymethyl)-7,8-dihydropterin. 7,8-Dihydroneopterin <=> Glycolaldehyde + 6-(Hydroxymethyl)-7,8-dihydropterin (R03504, EC 4.1.2.25). Catalysed by 7,8-dihydroneopterin aldolase/epimerase/oxygenase: folB (FCN78_01755).
Step 8: 6-(Hydroxymethyl)-7,8-dihydropterin <=> 6-Hydroxymethyl-7,8-dihydropterin diphosphate. ATP + 6-(Hydroxymethyl)-7,8-dihydropterin <=> AMP + 6-Hydroxymethyl-7,8-dihydropterin diphosphate (R03503, EC 2.7.6.3). Catalysed by 2-amino-4-hydroxy-6-hydroxymethyldihydropteridine diphosphokinase: folK (FCN78_01750), folK (FCN78_02375).
Step 9: From the product of step 7: 6-(Hydroxymethyl)-7,8-dihydropterin <=> Dihydropteroate. 6-(Hydroxymethyl)-7,8-dihydropterin + 4-Aminobenzoate <=> Dihydropteroate + H2O (R03066, EC 2.5.1.15). Catalysed by dihydropteroate synthase: folP (FCN78_10740).
Step 10: From the product of step 8: 6-Hydroxymethyl-7,8-dihydropterin diphosphate <=> Dihydropteroate. 6-Hydroxymethyl-7,8-dihydropterin diphosphate + 4-Aminobenzoate <=> Diphosphate + Dihydropteroate (R03067, EC 2.5.1.15). Catalysed by dihydropteroate synthase: folP.
Step 11: Dihydropteroate <=> Dihydrofolate. ATP + Dihydropteroate + L-Glutamate <=> ADP + Orthophosphate + Dihydrofolate (R02237, EC 6.3.2.12, 6.3.2.17). Catalysed by dihydrofolate synthase / folylpolyglutamate synthase: folC (FCN78_09500).
Step 12: Dihydrofolate <=> Tetrahydrofolate. Tetrahydrofolate + NAD+ <=> Dihydrofolate + NADH + H+ (R00936, EC 1.5.1.3). Catalysed by dihydrofolate reductase: folA (FCN78_11440); dihydromonapterin reductase / dihydrofolate reductase: folM (FCN78_15650). Alternatively: Tetrahydrofolate + NADP+ <=> Dihydrofolate + NADPH + H+ (R00939, EC 1.5.1.3). Catalysed by dihydrofolate reductase: folA; dihydromonapterin reductase / dihydrofolate reductase: folM.

Pentose phosphate pathway (Pentose phosphate cycle) (module M00004, complete in this genome):
Step 1: beta-D-Glucose 6-phosphate <=> D-Glucono-1,5-lactone 6-phosphate. beta-D-Glucose 6-phosphate + NADP+ <=> D-Glucono-1,5-lactone 6-phosphate + NADPH + H+ (R02736, EC 1.1.1.363, 1.1.1.49). Catalysed by glucose-6-phosphate 1-dehydrogenase: FCN78_13730. Alternatively: beta-D-Glucose 6-phosphate + NAD+ <=> D-Glucono-1,5-lactone 6-phosphate + NADH + H+ (R10907, EC 1.1.1.363). Catalysed by glucose-6-phosphate 1-dehydrogenase: FCN78_13730.
Step 2: D-Glucono-1,5-lactone 6-phosphate <=> 6-Phospho-D-gluconate. D-Glucono-1,5-lactone 6-phosphate + H2O <=> 6-Phospho-D-gluconate (R02035, EC 3.1.1.31). Catalysed by 6-phosphogluconolactonase: pgl (FCN78_13725).
Step 3: 6-Phospho-D-gluconate <=> D-Ribulose 5-phosphate. 6-Phospho-D-gluconate + NADP+ <=> D-Ribulose 5-phosphate + CO2 + NADPH + H+ (R01528, EC 1.1.1.44). Catalysed by 6-phosphogluconate dehydrogenase: gndA (FCN78_00750), gnd (FCN78_13720). Alternatively: 6-Phospho-D-gluconate + NAD+ <=> D-Ribulose 5-phosphate + CO2 + NADH + H+ (R10221, EC 1.1.1.343). Catalysed by 6-phosphogluconate dehydrogenase: gndA, gnd.
Step 4: D-Ribulose 5-phosphate <=> D-Xylulose 5-phosphate (R01529, EC 5.1.3.1). Catalysed by ribulose-phosphate 3-epimerase: FCN78_01275.
Step 5: From the product of step 3: D-Ribulose 5-phosphate <=> D-Ribose 5-phosphate. D-Ribose 5-phosphate <=> D-Ribulose 5-phosphate (R01056, EC 5.3.1.6). Catalysed by ribose 5-phosphate isomerase A: rpiA (FCN78_02620).
Step 6: D-Ribose 5-phosphate + D-Xylulose 5-phosphate <=> Sedoheptulose 7-phosphate + D-Glyceraldehyde 3-phosphate. Sedoheptulose 7-phosphate + D-Glyceraldehyde 3-phosphate <=> D-Ribose 5-phosphate + D-Xylulose 5-phosphate (R01641, EC 2.2.1.1). Catalysed by transketolase: tkt (FCN78_14750).
Step 7: Sedoheptulose 7-phosphate + D-Glyceraldehyde 3-phosphate <=> D-Erythrose 4-phosphate + D-Fructose 6-phosphate (R08575, EC 2.2.1.2). Catalysed by transaldolase: tal (FCN78_14745).
Step 8: D-Erythrose 4-phosphate + D-Xylulose 5-phosphate <=> D-Fructose 6-phosphate + D-Glyceraldehyde 3-phosphate. D-Fructose 6-phosphate + D-Glyceraldehyde 3-phosphate <=> D-Erythrose 4-phosphate + D-Xylulose 5-phosphate (R01067, EC 2.2.1.1). Catalysed by transketolase: tkt.
Step 9: D-Fructose 6-phosphate <=> alpha-D-Glucose 6-phosphate. alpha-D-Glucose 6-phosphate <=> D-Fructose 6-phosphate (R13199, EC 5.3.1.9). Catalysed by glucose-6-phosphate isomerase: FCN78_11685.
Step 10: alpha-D-Glucose 6-phosphate <=> beta-D-Glucose 6-phosphate (R02739, EC 5.1.3.15, 5.3.1.9). Catalysed by glucose-6-phosphate 1-epimerase: FCN78_09260; glucose-6-phosphate isomerase: FCN78_11685.

Citrate cycle (TCA cycle, Krebs cycle) (module M00009, complete in this genome):
Step 1: Acetyl-CoA + Oxaloacetate <=> Citrate. Citrate + CoA <=> Acetyl-CoA + H2O + Oxaloacetate (R00351, EC 2.3.3.1, 2.3.3.5). Catalysed by citrate synthase: FCN78_04695; 2-methylcitrate synthase: prpC (FCN78_05720).
Step 2: Citrate <=> Isocitrate. Citrate <=> cis-Aconitate + H2O (R01325, EC 4.2.1.3). Catalysed by aconitate hydratase: acnA (FCN78_15130); aconitate hydratase 2 / 2-methylisocitrate dehydratase: acnB (FCN78_02250). Then: Isocitrate <=> cis-Aconitate + H2O (R01900, EC 4.2.1.3). Catalysed by aconitate hydratase: acnA; aconitate hydratase 2 / 2-methylisocitrate dehydratase: acnB. Alternatively: Citrate <=> Isocitrate (R01324, EC 4.2.1.3). Catalysed by aconitate hydratase: acnA; aconitate hydratase 2 / 2-methylisocitrate dehydratase: acnB.
Step 3: Isocitrate <=> 2-Oxoglutarate. Isocitrate + NADP+ <=> Oxalosuccinate + NADPH + H+ (R01899, EC 1.1.1.42). Catalysed by isocitrate dehydrogenase: FCN78_09015. Then: Oxalosuccinate <=> 2-Oxoglutarate + CO2 (R00268, EC 1.1.1.42). Catalysed by isocitrate dehydrogenase: FCN78_09015. Alternatively: Isocitrate + NADP+ <=> 2-Oxoglutarate + CO2 + NADPH + H+ (R00267, EC 1.1.1.42). Catalysed by isocitrate dehydrogenase: FCN78_09015.
Step 4: 2-Oxoglutarate + Enzyme N6-(lipoyl)lysine => [Dihydrolipoyllysine-residue succinyltransferase] S-succinyldihydrolipoyllysine. 2-Oxoglutarate + Thiamin diphosphate <=> 3-Carboxy-1-hydroxypropyl-ThPP + CO2 (R00621, EC 1.2.4.2). Catalysed by 2-oxoglutarate dehydrogenase E1 component: sucA (FCN78_04720). Then: 3-Carboxy-1-hydroxypropyl-ThPP + Enzyme N6-(lipoyl)lysine <=> [Dihydrolipoyllysine-residue succinyltransferase] S-succinyldihydrolipoyllysine + Thiamin diphosphate (R03316, EC 1.2.4.2). Catalysed by 2-oxoglutarate dehydrogenase E1 component: sucA. Alternatively: 2-Oxoglutarate + Enzyme N6-(lipoyl)lysine <=> [Dihydrolipoyllysine-residue succinyltransferase] S-succinyldihydrolipoyllysine + CO2 (R01700, EC 1.2.4.2). Catalysed by 2-oxoglutarate dehydrogenase E1 component: sucA.
Step 5: [Dihydrolipoyllysine-residue succinyltransferase] S-succinyldihydrolipoyllysine => Succinyl-CoA + Enzyme N6-(dihydrolipoyl)lysine. Succinyl-CoA + Enzyme N6-(dihydrolipoyl)lysine <=> CoA + [Dihydrolipoyllysine-residue succinyltransferase] S-succinyldihydrolipoyllysine (R02570, EC 2.3.1.61). Catalysed by 2-oxoglutarate dehydrogenase E2 component (dihydrolipoamide succinyltransferase): odhB (FCN78_04725).
Step 6: Enzyme N6-(dihydrolipoyl)lysine <=> Enzyme N6-(lipoyl)lysine. Enzyme N6-(dihydrolipoyl)lysine + NAD+ <=> Enzyme N6-(lipoyl)lysine + NADH + H+ (R07618, EC 1.8.1.4). Catalysed by dihydrolipoyl dehydrogenase: FCN78_01205, lpdA (FCN78_02235).
Step 7: Succinyl-CoA <=> Succinate. ATP + Succinate + CoA <=> ADP + Orthophosphate + Succinyl-CoA (R00405, EC 6.2.1.5). Catalysed by succinyl-CoA synthetase alpha subunit: sucD (FCN78_04735); succinyl-CoA synthetase beta subunit: sucC (FCN78_04730).
Step 8: Succinate <=> Fumarate. Quinone + Succinate <=> Hydroquinone + Fumarate (R02164, EC 1.3.5.1). Catalysed by succinate dehydrogenase flavoprotein subunit: sdhA (FCN78_04710); succinate dehydrogenase iron-sulfur subunit: FCN78_04715; succinate dehydrogenase cytochrome b subunit: sdhC (FCN78_04700); succinate dehydrogenase membrane anchor subunit: sdhD (FCN78_04705); succinate dehydrogenase flavoprotein subunit: frdA (FCN78_11875); succinate dehydrogenase iron-sulfur subunit: FCN78_11880; succinate dehydrogenase subunit C: frdC (FCN78_11885); succinate dehydrogenase subunit D: frdD (FCN78_11890).
Step 9: Fumarate <=> (S)-Malate. (S)-Malate <=> Fumarate + H2O (R01082, EC 4.2.1.2). Catalysed by fumarate hydratase, class I: FCN78_07355; fumarate hydratase, class II: FCN78_15160.
Step 10: (S)-Malate <=> Oxaloacetate. (S)-Malate + NAD+ <=> Oxaloacetate + NADH + H+ (R00342, EC 1.1.1.37). Catalysed by malate dehydrogenase: mdh (FCN78_11475).

Valine/isoleucine biosynthesis, pyruvate => valine / 2-oxobutanoate => isoleucine (module M00019, complete in this genome):
Step 1: Pyruvate <=> (S)-2-Acetolactate. (S)-2-Acetolactate + CO2 <=> 2 Pyruvate (R00226, EC 2.2.1.6). Catalysed by acetolactate synthase I/II/III large subunit: alsS (FCN78_05590), FCN78_11320, FCN78_12925; acetolactate synthase I/III small subunit: ilvN (FCN78_11315); acetolactate synthase II small subunit: ilvM (FCN78_12930).
Step 2: (S)-2-Acetolactate <=> 3-Hydroxy-3-methyl-2-oxobutanoic acid (R05071, EC 1.1.1.86). Catalysed by ketol-acid reductoisomerase: ilvC (FCN78_12780).
Step 3: 3-Hydroxy-3-methyl-2-oxobutanoic acid => (R)-2,3-Dihydroxy-3-methylbutanoate. (R)-2,3-Dihydroxy-3-methylbutanoate + NADP+ <=> 3-Hydroxy-3-methyl-2-oxobutanoic acid + NADPH + H+ (R04440, EC 1.1.1.86). Catalysed by ketol-acid reductoisomerase: ilvC.
Alternative to steps 2-3: (S)-2-Acetolactate => (R)-2,3-Dihydroxy-3-methylbutanoate. (R)-2,3-Dihydroxy-3-methylbutanoate + NADP+ <=> (S)-2-Acetolactate + NADPH + H+ (R04439, EC 1.1.1.86). Catalysed by ketol-acid reductoisomerase: ilvC.
Step 4: (R)-2,3-Dihydroxy-3-methylbutanoate <=> 3-Methyl-2-oxobutanoic acid. (R)-2,3-Dihydroxy-3-methylbutanoate <=> 3-Methyl-2-oxobutanoic acid + H2O (R04441, EC 4.2.1.9). Catalysed by dihydroxy-acid dehydratase: ilvD (FCN78_05450), ilvD (FCN78_12940).
Step 5: 3-Methyl-2-oxobutanoic acid <=> L-Valine. L-Valine + 2-Oxoglutarate <=> 3-Methyl-2-oxobutanoic acid + L-Glutamate (R01214, EC 2.6.1.42). Catalysed by branched-chain amino acid aminotransferase: ilvE (FCN78_12935).
Step 6: New starting compound: 2-Oxobutanoate <=> (S)-2-Aceto-2-hydroxybutanoate. Pyruvate + 2-Oxobutanoate <=> (S)-2-Aceto-2-hydroxybutanoate + CO2 (R08648, EC 2.2.1.6). Catalysed by acetolactate synthase I/II/III large subunit: alsS, FCN78_11320, FCN78_12925; acetolactate synthase I/III small subunit: ilvN; acetolactate synthase II small subunit: ilvM.
Step 7: (S)-2-Aceto-2-hydroxybutanoate <=> (R)-3-Hydroxy-3-methyl-2-oxopentanoate (R05069, EC 1.1.1.86). Catalysed by ketol-acid reductoisomerase: ilvC.
Step 8: (R)-3-Hydroxy-3-methyl-2-oxopentanoate => (R)-2,3-Dihydroxy-3-methylpentanoate. (R)-2,3-Dihydroxy-3-methylpentanoate + NADP+ <=> (R)-3-Hydroxy-3-methyl-2-oxopentanoate + NADPH + H+ (R05068, EC 1.1.1.86). Catalysed by ketol-acid reductoisomerase: ilvC.
Step 9: (R)-2,3-Dihydroxy-3-methylpentanoate <=> (S)-3-Methyl-2-oxopentanoic acid. (R)-2,3-Dihydroxy-3-methylpentanoate <=> (S)-3-Methyl-2-oxopentanoic acid + H2O (R05070, EC 4.2.1.9). Catalysed by dihydroxy-acid dehydratase: ilvD.
Step 10: (S)-3-Methyl-2-oxopentanoic acid <=> L-Isoleucine. L-Isoleucine + 2-Oxoglutarate <=> (S)-3-Methyl-2-oxopentanoic acid + L-Glutamate (R02199, EC 2.6.1.42). Catalysed by branched-chain amino acid aminotransferase: ilvE.

De novo purine biosynthesis, PRPP + glutamine => IMP (module M00048, complete in this genome):
Step 1: 5-Phospho-alpha-D-ribose 1-diphosphate + L-Glutamine <=> 5-Phosphoribosylamine. 5-Phosphoribosylamine + Diphosphate + L-Glutamate <=> L-Glutamine + 5-Phospho-alpha-D-ribose 1-diphosphate + H2O (R01072, EC 2.4.2.14). Catalysed by amidophosphoribosyltransferase: purF (FCN78_09485).
Step 2: 5-Phosphoribosylamine <=> 5'-Phosphoribosylglycinamide. ATP + 5-Phosphoribosylamine + Glycine <=> ADP + Orthophosphate + 5'-Phosphoribosylglycinamide (R04144, EC 6.3.4.13). Catalysed by phosphoribosylamine---glycine ligase: purD (FCN78_12175).
Step 3: 5'-Phosphoribosylglycinamide <=> 5'-Phosphoribosyl-N-formylglycinamide. 10-Formyltetrahydrofolate + 5'-Phosphoribosylglycinamide <=> Tetrahydrofolate + 5'-Phosphoribosyl-N-formylglycinamide (R04325, EC 2.1.2.2). Catalysed by phosphoribosylglycinamide formyltransferase 1: purN (FCN78_03495).
